Tryptophan metabolism in Thermobaculum terrenum (strain ATCC BAA-798 / YNP1)
Subsystem of Path2Models BMID000000141344, a genome-scale metabolic model of Thermobaculum terrenum (strain ATCC BAA-798 / YNP1). It holds 12 reactions and 11 genes.
The model assigns no subsystems; reactions are grouped by the KEGG pathway of their KEGG reaction, so a group may be only a fragment of its pathway. Arrows are two-way because the pipeline did not curate directions.

- CoA + acetoacetyl-CoA(4-) ⇌ 2 acetyl-CoA(4-) in the intracellular. Acetyl-CoA:acetyl-CoA C-acetyltransferase (EC 2.3.1.16, 2.3.1.9), encoded by Tter_0363.
- H2O + N-formylanthranilate ⇌ H(+) + anthranilate + formate in the intracellular. N-Formylanthranilate amidohydrolase (EC 3.5.1.9), encoded by Tter_1205.
- H(+) + L-kynurenine zwitterion + formate ⇌ N-formyl-L-kynurenine zwitterion + H2O in the intracellular. N-Formyl-L-kynurenine amidohydrolase (EC 3.5.1.9), encoded by Tter_1205.
- H2O + 5-hydroxy-N-formylkynurenine ⇌ H(+) + 5-hydroxy-L-kynurenine + formate in the intracellular. Aryl-formylamine amidohydrolase (EC 3.5.1.9), encoded by Tter_1205.
- H(+) + (5-hydroxyindol-3-yl)acetate + hydrogen peroxide ⇌ (5-hydroxyindol-3-yl)acetaldehyde + H2O + dioxygen in the intracellular. 5-hydroxyindoleacetaldehyde:oxygen oxidoreductase (EC 1.2.3.1), encoded by Tter_0212 or Tter_0560.
- 2 H(+) + NADH(2-) + (5-hydroxyindol-3-yl)acetate ⇌ (5-hydroxyindol-3-yl)acetaldehyde + H2O + NAD(+) in the intracellular. 5-Hydroxyindoleacetaldehyde:NAD+ oxidoreductase (EC 1.2.1.3), encoded by Tter_0212 or Tter_0560.
- CoA + 2-oxoadipate(2-) + NAD(+) ⇌ NADH(2-) + CO(2) + glutaryl-CoA(5-) in the intracellular. 2-oxoadipate dehydrogenase complex (EC 1.2.1.52, 1.2.4.2, 1.8.1.4, 2.3.1.61), encoded by Tter_0333.
- H2O + indole-3-acetaldehyde + NAD(+) ⇌ 2 H(+) + NADH(2-) + indole-3-acetate in the intracellular. Indole-3-acetaldehyde:NAD+ oxidoreductase (EC 1.2.1.3), encoded by Tter_0212 or Tter_0560.
- H2O + indole-3-acetamide ⇌ NH4(+) + indole-3-acetate in the intracellular. Indole-3-acetamide amidohydrolase (EC 3.5.1.4), encoded by MetaCyc_GHMJ_466_MONOMER or MetaCyc_GHMJ_58_MONOMER.
- H(+) + indole-3-acetonitrile + 2 H2O ⇌ H(+) + NH4(+) + indole-3-acetate in the intracellular. 3-Indoleacetonitrile aminohydrolase (EC 3.5.5.1), encoded by MetaCyc_GHMJ_2325_MONOMER or MetaCyc_GHMJ_2749_MONOMER.
- H(+) + NADH(2-) + acetoacetyl-CoA(4-) ⇌ (S)-3-hydroxybutanoyl-CoA(4-) + NAD(+) in the intracellular. (S)-3-Hydroxybutanoyl-CoA:NAD+ oxidoreductase (EC 1.1.1.157, 1.1.1.211, 1.1.1.35), encoded by Tter_1671.
- H2O + crotonoyl-CoA(4-) ⇌ (S)-3-hydroxybutanoyl-CoA(4-) in the intracellular. (S)-3-Hydroxybutanoyl-CoA hydro-lyase (EC 4.2.1.-, 4.2.1.116, 4.2.1.17, 4.2.1.55), encoded by MetaCyc_GHMJ_5_MONOMER.